One subsystem of Path2Models BMID000000141501, a genome-scale metabolic model of Staphylococcus aureus (strain Mu50 / ATCC 700699): 1 reaction and 1 gene.
The model assigns no subsystems; reactions are grouped by the KEGG pathway of their KEGG reaction, so a group may be only a fragment of its pathway. Arrows are two-way because the pipeline did not curate directions.

1. chorismate hydroxymutase, EC 5.4.4.2, 5.4.99.6
   chorismate(2-) <-> isochorismate(2-)  (intracellular)
   Genes: SAV1042

Subsystem: Biosynthesis of siderophore group nonribosomal peptides